One subsystem of Path2Models BMID000000140288, a genome-scale metabolic model of Mesorhizobium sp. (strain BNC1): 43 reactions and 78 genes.
The model assigns no subsystems; reactions are grouped by the KEGG pathway of their KEGG reaction, so a group may be only a fragment of its pathway. Arrows are two-way because the pipeline did not curate directions.

reaction | equation | compartment | EC | gene rule | PMID
3-Phosphoserine:2-oxoglutarate aminotransferase | 2-oxoglutarate + O-phospho-L-serine ⇌ 3-phospho-hydroxypyruvate + L-glutamate | intracellular | 2.6.1.52 | Meso_3162 or MetaCyc_GI09_3219_MONOMER | -
3-Phospho-D-glycerate:NAD+ 2-oxidoreductase | H(+) + NADH(2-) + 3-phospho-hydroxypyruvate ⇌ 3-phospho-D-glycerate + NAD(+) | intracellular | 1.1.1.95 | Meso_3161 or MetaCyc_GI09_3218_MONOMER | -
2-Phospho-D-glycerate 2,3-phosphomutase | 3-phospho-D-glycerate ⇌ 2-phospho-D-glycerate | intracellular | 5.4.2.1, 5.4.2.4 | Meso_0728 or Meso_2693 or Meso_3591 or MetaCyc_GI09_735_MONOMER or MetaCyc_GI09_2738_MONOMER or MetaCyc_GI09_3653_MONOMER | -
ATP:(R)-glycerate 2-phosphotransferase | H(+) + 2-phospho-D-glycerate + ADP ⇌ D-glycerate + ATP | intracellular | 2.7.1.165, 2.7.1.31 | MetaCyc_GI09_2887_MONOMER | -
D-Glycerate:NAD+ 2-oxidoreductase | H(+) + NADH(2-) + 3-hydroxypyruvate ⇌ D-glycerate + NAD(+) | intracellular | 1.1.1.26, 1.1.1.29, 1.1.1.79, 1.1.1.81 | Meso_2839 or Meso_4079 | -
D-Glycerate:NADP+ 2-oxidoreductase | H(+) + 3-hydroxypyruvate + NADPH ⇌ D-glycerate + NADP(+) | intracellular | 1.1.1.79, 1.1.1.81, 1.1.1.92 | Meso_2839 or Meso_4079 | -
L-Aspartate-4-semialdehyde:NADP+ oxidoreductase (phosphorylating) | H(+) + 4-phosphonato-L-aspartic acid(2-) + NADPH ⇌ L-aspartate 4-semialdehyde + NADP(+) + phosphate | intracellular | 1.2.1.11 | Meso_3384 or MetaCyc_GI09_832_MONOMER or MetaCyc_GI09_3444_MONOMER | -
L-Homoserine:NAD+ oxidoreductase | H(+) + NADH(2-) + L-aspartate 4-semialdehyde ⇌ L-homoserine zwitterion + NAD(+) | intracellular | 1.1.1.3 | Meso_1922 | -
ATP:L-homoserine O-phosphotransferase | H(+) + O-phosphonato-L-homoserine(2-) + ADP ⇌ ATP + L-homoserine zwitterion | intracellular | 2.7.1.39 | Meso_0749 or MetaCyc_GI09_756_MONOMER | -
L-homoserine:NADP+ oxidoreductase | H(+) + L-aspartate 4-semialdehyde + NADPH ⇌ L-homoserine zwitterion + NADP(+) | intracellular | 1.1.1.3 | Meso_1922 or MetaCyc_GI09_1955_MONOMER | -
R08558 | H(+) + betaine aldehyde + NADPH ⇌ NADP(+) + choline | intracellular | 1.1.1.-, 1.1.1.1 | Meso_3708 | -
choline:acceptor 1-oxidoreductase | choline + an oxidized electron acceptor ⇌ AH2 + betaine aldehyde | intracellular | 1.1.99.1 | Meso_3708 | -
R08557 | H(+) + NADH(2-) + betaine aldehyde ⇌ NAD(+) + choline | intracellular | 1.1.1.-, 1.1.1.1, 1.1.99.1 | Meso_3708 | -
L-threonine:NAD+ oxidoreductase | 2 H(+) + NADH(2-) + L-2-amino-3-oxobutanoate ⇌ L-threonine zwitterion + NAD(+) | intracellular | 1.1.1.103 | Meso_0444 or MetaCyc_GI09_450_MONOMER | -
dihydrolipoylprotein:NAD+ oxidoreductase | H(+) + NADH(2-) + lipoylprotein ⇌ dihydrolipoylprotein + NAD(+) | intracellular | 1.8.1.4 | Meso_1626 or Meso_3400 or Meso_4269 | -
S-aminomethyldihydrolipoylprotein:(6S)-tetrahydrofolate aminomethyltransferase (ammonia-forming) | NH4(+) + dihydrolipoylprotein + (6R)-5,10-methylenetetrahydrofolate ⇌ (6S)-5,6,7,8-tetrahydrofolate + S(8)-aminomethyldihydrolipoylprotein | intracellular | 2.1.2.10 | Meso_1018 or Meso_4268 or Meso_1134 or Meso_4270 | -
glycine:lipoylprotein oxidoreductase (decarboxylating and acceptor-aminomethylating) | CO(2) + S(8)-aminomethyldihydrolipoylprotein ⇌ glycine + lipoylprotein | intracellular | 1.4.4.2 | Meso_1016 or Meso_4266 | -
L-Serine:glyoxylate aminotransferase | L-serine + glyoxylate ⇌ glycine + 3-hydroxypyruvate | intracellular | 2.6.1.45 | Meso_3308 or Meso_1134 or Meso_4270 or MetaCyc_GI09_3367_MONOMER | -
L-Allothreonine acetaldehyde-lyase | glycine + acetaldehyde ⇌ L-allothreonine zwitterion | intracellular | 4.1.2.48, 4.1.2.49, 4.1.2.5 | Meso_2745 | -
sarcosine:oxygen oxidoreductase (demethylating) | H2O + sarcosine + dioxygen ⇌ hydrogen peroxide + glycine + formaldehyde | intracellular | 1.5.3.1 | Meso_0591 or Meso_0592 or Meso_0593 or Meso_0594 or Meso_3636 or MetaCyc_GI09_598_MONOMER or MetaCyc_GI09_599_MONOMER or MetaCyc_GI09_600_MONOMER or MetaCyc_GI09_601_MONOMER or MetaCyc_GI09_1869_MONOMER or MetaCyc_GI09_1966_MONOMER | -
sarcosine:electron-transfer flavoprotein oxidoreductase (demethylating) | H2O + Electron-transferring flavoprotein + sarcosine ⇌ a reduced electron-transfer flavoprotein + glycine + formaldehyde | intracellular | 1.5.8.3 | Meso_0591 or Meso_0592 or Meso_0593 or Meso_0594 or Meso_3636 | -
5,10-Methylenetetrahydrofolate:glycine hydroxymethyltransferase | (6R)-5,10-methylenetetrahydrofolate + H2O + glycine ⇌ L-serine + (6S)-5,6,7,8-tetrahydrofolate | intracellular | 2.1.2.1 | Meso_1134 or Meso_4270 or Meso_1018 or Meso_4268 or MetaCyc_GI09_1152_MONOMER or MetaCyc_GI09_4342_MONOMER | -
L-Serine:pyruvate aminotransferase | pyruvate + L-serine ⇌ L-alanine zwitterion + 3-hydroxypyruvate | intracellular | 2.6.1.51 | Meso_3308 | -
O-phospho-L-serine phosphohydrolase | H2O + O-phospho-L-serine ⇌ L-serine + phosphate | intracellular | 3.1.3.2, 3.1.3.26, 3.1.3.3, 3.1.3.8 | Meso_1744 or MetaCyc_GI09_1771_MONOMER | -
L-serine ammonia-lyase | NH4(+) + pyruvate ⇌ L-serine | intracellular | 4.2.1.13, 4.3.1.15, 4.3.1.17, 4.3.1.19 | Meso_1367 or Meso_4265 or Meso_0309 or Meso_1421 or MetaCyc_GI09_1390_MONOMER or MetaCyc_GI09_4337_MONOMER | -
CDP-diacylglycerol:L-serine 3-phosphatidyltransferase | H(+) + CMP + 3-sn-phosphatidyl-L-serine ⇌ a CDP-diacylglycerol + L-serine | intracellular | 2.7.8.8 | Meso_0979 or MetaCyc_GI09_990_MONOMER | -
L-serine hydro-lyase [adding 1-C-(indol-3-yl)glycerol 3-phosphate; L-tryptophan and glyceraldehyde-3-phosphate-forming] | H2O + D-glyceraldehyde 3-phosphate + L-tryptophan zwitterion ⇌ L-serine + (1S,2R)-1-C-(indol-3-yl)glycerol 3-phosphate(2-) | intracellular | 4.2.1.20 | Meso_0664 or Meso_0666 or MetaCyc_GI09_671_MONOMER or MetaCyc_GI09_673_MONOMER | -
L-serine hydro-lyase (adding homocysteine; L-cystathionine-forming) | H2O + L-cystathionine dizwitterion ⇌ homocysteine zwitterion + L-serine | intracellular | 4.2.1.22 | MetaCyc_GI09_1447_MONOMER | -
Trimethylaminoacetate:L-homosysteine S-methyltransferase | homocysteine zwitterion + betaine ⇌ N,N-dimethylglycine zwitterion + L-methionine zwitterion | intracellular | 2.1.1.5 | Meso_0328 or Meso_2698 or Meso_2701 | -
L-threonine acetaldehyde-lyase (glycine-forming) | glycine + acetaldehyde ⇌ L-threonine zwitterion | intracellular | 4.1.2.48, 4.1.2.5 | Meso_2745 or MetaCyc_GI09_2792_MONOMER | -
L-threonine ammonia-lyase (2-oxobutanoate-forming) | NH4(+) + 2-oxobutanoate ⇌ L-threonine zwitterion | intracellular | 4.3.1.19 | Meso_0309 or Meso_1421 or MetaCyc_GI09_314_MONOMER or MetaCyc_GI09_1444_MONOMER | -
O-phospho-L-homoserine phosphate-lyase (adding water;L-threonine-forming) | O-phosphonato-L-homoserine(2-) + H2O ⇌ L-threonine zwitterion + phosphate | intracellular | 4.2.3.1, 4.2.99.2 | Meso_0760 or MetaCyc_GI09_767_MONOMER | -
Acetyl-CoA:glycine C-acetyltransferase | H(+) + CoA + L-2-amino-3-oxobutanoate ⇌ acetyl-CoA(4-) + glycine | intracellular | 2.3.1.29, 2.3.1.37 | Meso_0443 or MetaCyc_GI09_449_MONOMER | -
succinyl-CoA:glycine C-succinyltransferase (decarboxylating) | H(+) + glycine + succinyl-CoA(5-) ⇌ CoA + CO(2) + 5-aminolevulinate | intracellular | 2.3.1.37 | Meso_0088 | -
Glycine:2-oxoglutarate aminotransferase | 2-oxoglutarate + glycine ⇌ glyoxylate + L-glutamate | intracellular | 2.6.1.4, 2.6.1.44 | Meso_3308 | -
L-2,4-diaminobutyrate:2-oxoglutarate 4-aminotransferase | 2-oxoglutarate + L-2,4-diazaniumylbutyrate ⇌ L-aspartate 4-semialdehyde + L-glutamate | intracellular | 2.6.1.-, 2.6.1.76 | Meso_2416 | -
L-Aspartate-4-semialdehyde:NAD+ oxidoreductase | H2O + L-aspartate 4-semialdehyde + NAD(+) ⇌ H(+) + H(+) + NADH(2-) + L-aspartate(1-) | intracellular | 1.2.1.- | Meso_2417 | -
ATP:L-aspartate 4-phosphotransferase | ATP + L-aspartate(1-) ⇌ 4-phosphonato-L-aspartic acid(2-) + ADP | intracellular | 2.7.2.4 | Meso_3001 or MetaCyc_GI09_3055_MONOMER | -
Glycine:ferricytochrome-c oxidoreductase (deaminating) | H2O + 2 ferricytochrome c + glycine ⇌ 2 H(+) + NH4(+) + 2 ferrocytochrome c + glyoxylate | intracellular | 1.4.2.1 | Meso_3308 | -
glycine:oxygen oxidoreductase (deaminating) | H2O + glycine + dioxygen ⇌ NH4(+) + hydrogen peroxide + glyoxylate | intracellular | 1.4.3.19, 1.4.3.3 | Meso_3308 | -
aminoacetone:oxygen oxidoreductase(deaminating) | NH4(+) + hydrogen peroxide + methylglyoxal ⇌ ammonioacetone + H2O + dioxygen | intracellular | 1.4.3.21, 1.4.3.4 | - | -
L-cystathionine cysteine-lyase (deaminating; 2-oxobutanoate-forming) | H2O + L-cystathionine dizwitterion ⇌ NH4(+) + 2-oxobutanoate + L-cysteine zwitterion | intracellular | 4.4.1.1 | MetaCyc_GI09_1447_MONOMER | -
Creatine amidinohydrolase | H2O + creatine zwitterion ⇌ urea + sarcosine | intracellular | 3.5.3.3 | - | -

Subsystem: Glycine, serine and threonine metabolism